EMBL GEMs bacterium endosymbiont of Pedicinus badii PRUG: Exchange and demand reactions
Organism: bacterium endosymbiont of Pedicinus badii PRUG
213 reactions.

Boundary reactions, extracellular space, both ways: (R)-Propane-1,2-diol; (S)-Propane-1,2-diol; D-Glucose; H2O; 2',3'-Cyclic AMP; 2',3'-Cyclic CMP; 2',3'-Cyclic GMP; 2',3'-Cyclic UMP; Meso-2,6-Diaminoheptanedioate; H+; 3,4-Dihydroxyphenylacetaldehyde; L-Leucine; 3'-AMP; 3'-cmp; 3'-GMP; L-alanine-D-glutamate-meso-2,6-diaminoheptanedioate; 3'-UMP; 4-Hydroxyphenylacetaldehyde; L-Alanine; Chloride; L-alanine-D-glutamate-meso-2,6-diaminoheptanedioate-D-alanine; 5-Dehydro-D-gluconate; 5-Methylthio-D-ribose; L-Arabinose; 4-Aminobutanoate; Acetoacetate; Acetaldehyde; N-Acetyl-D-galactosamine 1-phosphate; N-Acetyl-D-glucosamine 1-phosphate; N-Acetyl-D-glucosamine; Acetate; Choline; N-Acetyl-D-mannosamine; Phosphate; Ammonium; Adenine; Agmatine; 2-Oxoglutarate; L-Malate; D-Alanyl-D-alanine; L-Asparagine; L-Cysteine; D-Alanine; L-Glutamine; Glycine; L-Serine; L-Threonine; L-Arginine; Allantoin; AMP; Cys-Gly; N-Acetyl-D-glucosamine(anhydrous)N-Acetylmuramic acid; Fe3+; L-Lysine; Ornithine; L-Aspartate; L-Phenylalanine; Arsenite; Arsenate; Potassium; L-Proline; Beta-Alanine; Methanol; Butyrate (n-C4:0); Benzoate; Calcium; N,N'-diacetylchitobiose; Citrate; Magnesium; Mn2+; Co2+; Zinc; Succinate; Formate; Cold adapted KDO(2)-lipid (A); Oxalate; CO2; Cytosine; Cu2+; Hydrogen cyanide; O2; L-Glutamate; Cytidine; Deoxyinosine; 2-Dehydro-3-deoxy-D-gluconate; DGMP; Deoxyguanosine; Dihydroxyacetone; DIMP; D-Lactate; Dimethyl sulfide; Dimethyl sulfoxide; Dopamine; DTMP; Phosphoethanolamine KDO(2)-lipid (A); D-Galacturonate; Ethanolamine; Ethanol; H2; D-Fructose 6-phosphate; Formaldehyde; Fe2+; Folate; D-Fructose; D-Fructuronate; L-Fucose; Fumarate; D-Glucose 1-phosphate; Sn-Glycero-3-phosphocholine; Sn-Glycero-3-phosphoethanolamine; Glycerophosphoglycerol; Sn-Glycero-3-phospho-1-inositol; Glycerophosphoserine; D-Glucose 6-phosphate; Alpha-D-Galactose 1-phosphate; D-Galactose; Beta D-Galactose; D-Galactarate; Galactitol; D-Glucosamine 6-phosphate; D-Glucosamine; GDP; Reduced glutathione; D-Gluconate; D-Glucarate; D-Glucuronate 1-phosphate; D-Glucuronate; Glycerol 3-phosphate; D-Glyceraldehyde; Glycine betaine; Glycerol 2-phosphate; (R)-Glycerate; Glycolate; Glycerol; 4-Amino-4-deoxy-L-arabinose modified core oligosaccharide lipid A (G. metallireducens, variant 1); GMP; Guanosine; Hydrogen peroxide; GTP; Guanine; Hydrogen sulfide; 3-hydroxycinnamic acid; L-Histidine; 3-(3-hydroxy-phenyl)propionate; Hypoxanthine; Hexanoate (n-C6:0); L-Idonate; L-Isoleucine; Indole; Myo-Inositol.
Boundary reactions, extracellular space, both ways: KDO(2)-lipid IV(A); Lactose; L-Lactate; D-Mannose 6-phosphate; D-Mannose; Melibiose; L-Methionine; S-Methyl-L-methionine; Nitrous oxide; Nicotinate; NMN; Nitrite; UMP; Nitrate; Nitric oxide; Phenylacetaldehyde; (R)-Pantothenate; Propanal; Propionate (n-C3:0); Phenylpropanoate; L-Prolinylglycine; O-Phospho-L-serine; Putrescine; Pyruvate; Quinate; UDPglucose; Sulfate; L-Tryptophan; L-Tyrosine; L-Valine; Alpha-D-Ribose 5-phosphate; Raffinose; Spermidine; Thiocyanate; UDPgalactose; Urea; D-Ribose; Shikimate; Sulfite; Sulfur; Sucrose; D-tartrate; L-tartrate; Tetrathionate; Thymidine; L-Threonine O-3-phosphate; Trimethylamine; Trimethylamine N-oxide; Toluene; Trehalose; Thiosulfate; Tyramine; Phosphotyrosine; UDP-N-acetyl-D-glucosamine; UDP-N-acetyl-D-galactosamine; UDP-D-glucuronate; Uracil; Xanthine; Xanthosine.
Boundary reactions, cytosol, leaves the system: 2-Octaprenyl-6-hydroxyphenol; P-Cresol; 5'-deoxyribose; Lipoate (protein bound).